One subsystem of 1122921.3 (emmamglass/ProbioticsAndWomensHealth), a genome-scale metabolic model of Paenibacillus massiliensis 2301065 = DSM 16942: 31 reactions and 82 genes.
The model file names no subsystems; reactions are grouped by the subsystem or pathway that their identifiers have in BiGG, VMH, KEGG or MetaCyc, so a group may be only a fragment of its pathway.
Identifiers like salx:SALLE_v1c03860 are KEGG genes, often of other species, which seem to stand in for this genome's matching genes.

- Glucose-1-phosphate <=> D-glucose-6-phosphate in the cytosol. Phosphoglucomutase (EC 5.4.2.2, 5.4.2.5), encoded by salx:SALLE_v1c03860 or pta:HPL003_04690.
- D-glucose-6-phosphate <=> beta-D-Glucose 6-phosphate in the cytosol. Glucose-6-Phosphate Isomerase (EC 5.1.3.15, 5.3.1.9), encoded by ppy:PPE_01272.
- beta-D-Glucose 6-phosphate <=> D-fructose-6-phosphate in the cytosol. Glucose-6-Phosphate Isomerase (EC 5.3.1.9), encoded by ppy:PPE_01272.
- ATP + beta-D-Glucose <=> ADP + H+ + beta-D-Glucose 6-phosphate in the cytosol. Glucokinase (EC 2.7.1.1, 2.7.1.2), encoded by bmv:BMASAVP1_A0778 or tsh:Tsac_0634 or bstg:WT74_04680 or aon:DEH84_11885 or pspu:NA29_22435 or sulc:CVO_04180 or ntr:B0W44_08980 or ppoy:RE92_10805 or ppol:X809_01540 or masw:AM586_23275 or pbj:VN24_04370 or chy:CHY_0270.
- Salicin-6P + H2O <=> Saligenin + beta-D-Glucose 6-phosphate in the cytosol. Salicin 6-phosphate glucohydrolase (EC 3.2.1.86), encoded by pxl:BS614_21710 or pxl:BS614_25795 or bgy:BGLY_4679 or paee:R70331_08740 or cthd:CDO33_12315 or sof:NCTC11214_02786 or pdh:B9T62_12675 or pxl:BS614_04750 or pxl:BS614_26580 or pxl:BS614_08195 or pta:HPL003_01730 or paih:ASL14_24845 or pms:KNP414_00960 or aqt:FN924_17395 or pkb:B4V02_13185 or pxl:BS614_25800 or ppq:PPSQR21_039810 or paih:ASL14_16620 or ppq:PPSQR21_049730 or pta:HPL003_00940 or plen:EIM92_18785.
- Arbutin-6P + H2O <=> Quinol + beta-D-Glucose 6-phosphate in the cytosol. Arbutin 6-phosphate glucohydrolase (EC 3.2.1.86), encoded by pxl:BS614_21710 or pxl:BS614_25795 or bgy:BGLY_4679 or paee:R70331_08740 or cthd:CDO33_12315 or sof:NCTC11214_02786 or pdh:B9T62_12675 or pxl:BS614_04750 or pxl:BS614_26580 or pxl:BS614_08195 or pta:HPL003_01730 or paih:ASL14_24845 or pms:KNP414_00960 or aqt:FN924_17395 or pkb:B4V02_13185 or pxl:BS614_25800 or ppq:PPSQR21_039810 or paih:ASL14_16620 or ppq:PPSQR21_049730 or pta:HPL003_00940 or plen:EIM92_18785.
- Ethanol + NAD <=> Acetaldehyde + NADH + H+ in the cytosol. ALCOHOL-DEHYDROG-RXN (EC 1.1.1.1, 1.1.1.71), encoded by hma:pNG7278 or mdx:BTO20_12475 or pod:PODO_17315 or reh:H16_B1699 or pkb:B4V02_09885 or bty:Btoyo_0721 or rle:pRL100135.
- H2O + NAD + Acetaldehyde <=> NADH + Acetate + 2 H+ in the cytosol. Aldehyde Dehydrogenase, Putative (Aldh) (EC 1.2.1.3, 1.2.1.5), encoded by ppq:PPSQR21_000790 or pxl:BS614_20450.
- ATP + CoA + Acetate => PPi + AMP + Acetyl-CoA + H+ in the cytosol. Acetyl-Coa Synthetase (EC 6.2.1.1), encoded by pta:HPL003_24620 or pxl:BS614_17085.
- Dihydrolipoamide + Acetyl-CoA <=> S-Acetyldihydrolipoamide + CoA in the cytosol. DIHYDLIPACETRANS-RXN (EC 2.3.1.12), encoded by dor:Desor_4331 or plw:D5F53_17625.
- Lipoamide + 2-Hydroxyethyl-ThPP <=> TPP + S-Acetyldihydrolipoamide in the cytosol. 2-(alpha-Hydroxyethyl)thiamine diphosphate:lipoamide (EC 1.2.4.1), encoded by pxl:BS614_21185 or pta:HPL003_20275.
- Pyruvate + TPP + H+ => CO2 + 2-Hydroxyethyl-ThPP in the cytosol. pyruvate dehydrogenase E1 component alpha subunit (EC 1.2.4.1, 2.2.1.6, 4.1.1.1), encoded by paih:ASL14_04125 or pgm:PGRAT_07495 or pxl:BS614_21185 or pta:HPL003_20275 or ppoy:RE92_11295 or paea:R70723_16100.
- CoA + Pyruvate + 2 Oxidizedferredoxin <=> CO2 + Acetyl-CoA + H+ + 2 Reducedferredoxin in the cytosol. pyruvate synthase (EC 1.2.7.-, 1.2.7.1), encoded by pyg:AWM70_07840 or pyg:AWM70_07835.
- D-Glucose <=> beta-D-Glucose in the cytosol. Aldose 1-epimerase (EC 5.1.3.3), encoded by poc:NCTC13071_00871 or paih:ASL14_25165 or pkb:B4V02_04680.
- L-Lactate + NAD <=> NADH + Pyruvate + H+ in the cytosol. (S)-Lactate:NAD+ oxidoreductase (EC 1.1.1.27), encoded by pta:HPL003_20695 or pta:HPL003_09910.
- ADP + Phosphoenolpyruvate + H+ <=> ATP + Pyruvate in the cytosol. ATP:pyruvate 2-O-phosphotransferase (EC 2.7.1.40), encoded by pih:UB51_18810 or pkb:B4V02_17075.
- NAD + Dihydrolipoamide-E <=> Enzyme N6-(lipoyl)lysine + NADH + H+ in the cytosol. Enzyme N6-(Dihydrolipoyl)Lysine:Nad+ Oxidoreductase; Dihydrolipoyl Dehydrogenase (EC 1.8.1.4), encoded by pta:HPL003_23830 or pkb:B4V02_11520.
- 3-Phosphoglycerate + ATP <=> ADP + 1,3-Bisphospho-D-glycerate in the cytosol. 3-PGK (EC 2.7.2.3), encoded by dsd:GD606_04755 or pta:HPL003_08385.
- NAD + Phosphate + Glyceraldehyde3-phosphate <=> 1,3-Bisphospho-D-glycerate + NADH + H+ in the cytosol. 3-phosphoglyceraldehyde dehydrogenase (EC 1.2.1.12, 1.2.1.59), encoded by paea:R70723_00880 or xyk:GT347_12830.
- 3-Phosphoglycerate <=> 2-Phospho-D-glycerate in the cytosol. 2-Phospho-D-glycerate 2,3-phosphomutase (EC 5.4.2.1, 5.4.2.11, 5.4.2.12), encoded by ppol:X809_00650 or ppol:X809_30930.
- 2-Phospho-D-glycerate <=> Phosphoenolpyruvate + H2O in the cytosol. 14-3-2-protein (EC 4.2.1.11), encoded by ppm:PPSC2_00970.
- H2O + Glucose-1-phosphate => Phosphate + ALPHA-D-GLUCOSE in the cytosol. Alpha-D-Glucose-1-Phosphate Phosphohydrolase (EC 3.1.3.10), encoded by gym:GYMC10_3769.
- ATP + ALPHA-D-GLUCOSE <=> ADP + H+ + 6-O-phosphonato-alpha-D-glucopyranose in the cytosol. ATP:alpha-D-glucose 6-phosphotransferase (EC 2.7.1.1, 2.7.1.2), encoded by bmv:BMASAVP1_A0778 or tsh:Tsac_0634 or bstg:WT74_04680 or aon:DEH84_11885 or pspu:NA29_22435 or sulc:CVO_04180 or ntr:B0W44_08980 or ppoy:RE92_10805 or ppol:X809_01540 or masw:AM586_23275 or pbj:VN24_04370 or chy:CHY_0270.
- 6-O-phosphonato-alpha-D-glucopyranose <=> 6-O-phosphonato-beta-D-fructofuranose in the cytosol. RXN-6182 (EC 5.3.1.9), encoded by ppy:PPE_01272.
- 1,6-di-O-phosphonato-beta-D-fructofuranose + H2O <=> Phosphate + 6-O-phosphonato-beta-D-fructofuranose in the cytosol. D-fructose 1,6-diphosphatase (EC 3.1.3.11), encoded by ppm:PPSC2_11380.
- ATP + 6-O-phosphonato-beta-D-fructofuranose <=> ADP + H+ + 1,6-di-O-phosphonato-beta-D-fructofuranose in the cytosol. 6-phosphofructokinase (EC 2.7.1.11), encoded by ppy:PPE_01700.
- 1,6-di-O-phosphonato-beta-D-fructofuranose <=> Glycerone-phosphate + Glyceraldehyde3-phosphate in the cytosol. 1,6-Diphosphofructose aldolase (EC 4.1.2.13), encoded by plen:EIM92_04055.
- Glyceraldehyde3-phosphate <=> Glycerone-phosphate in the cytosol. Triosephosphate Isomerase (EC 5.3.1.1), encoded by gym:GYMC10_0200.
- Protein N-pros-phosphohistidine + ALPHA-D-GLUCOSE <=> Protein histidine + 6-O-phosphonato-alpha-D-glucopyranose in the cytosol. Protein-N(pai)-phosphohistidine:sugar N(pai)-phosphotransferase (EC 2.7.1.69), encoded by pih:UB51_02770 or pkb:B4V02_24680 or paee:R70331_07535 or pta:HPL003_24660.
- Salicin + Protein N-pros-phosphohistidine <=> Salicin-6P + Protein histidine in the cytosol. Protein-N(pai)-phosphohistidine:sugar N(pai)-phosphotransferase (EC 2.7.1.69), encoded by pkb:B4V02_24680 or paee:R70331_07535.
- Ursin + Protein N-pros-phosphohistidine <=> Arbutin-6P + Protein histidine in the cytosol. Protein-N(pai)-phosphohistidine:sugar N(pai)-phosphotransferase (EC 2.7.1.69), encoded by pkb:B4V02_24680 or paee:R70331_07535.

Genes: ppy:PPE_01272, ppm:PPSC2_00970, bmv:BMASAVP1_A0778, tsh:Tsac_0634, bstg:WT74_04680, aon:DEH84_11885, pspu:NA29_22435, sulc:CVO_04180, ntr:B0W44_08980, ppoy:RE92_10805, ppol:X809_01540, masw:AM586_23275, pbj:VN24_04370, chy:CHY_0270, pxl:BS614_21710, pxl:BS614_25795, bgy:BGLY_4679, paee:R70331_08740, cthd:CDO33_12315, sof:NCTC11214_02786, pdh:B9T62_12675, pxl:BS614_04750, pxl:BS614_26580, pxl:BS614_08195, pta:HPL003_01730, paih:ASL14_24845, pms:KNP414_00960, aqt:FN924_17395, pkb:B4V02_13185, pxl:BS614_25800, ppq:PPSQR21_039810, paih:ASL14_16620, ppq:PPSQR21_049730, pta:HPL003_00940, plen:EIM92_18785, salx:SALLE_v1c03860, pta:HPL003_04690, hma:pNG7278, mdx:BTO20_12475, pod:PODO_17315, reh:H16_B1699, pkb:B4V02_09885, bty:Btoyo_0721, rle:pRL100135, poc:NCTC13071_00871, paih:ASL14_25165, pkb:B4V02_04680, ppq:PPSQR21_000790, pxl:BS614_20450, paih:ASL14_04125, pgm:PGRAT_07495, pxl:BS614_21185, pta:HPL003_20275, ppoy:RE92_11295, paea:R70723_16100, ppm:PPSC2_11380, pta:HPL003_20695, pta:HPL003_09910, paea:R70723_00880, xyk:GT347_12830, dor:Desor_4331, plw:D5F53_17625, pta:HPL003_23830, pkb:B4V02_11520, dsd:GD606_04755, pta:HPL003_08385, ppy:PPE_01700, pta:HPL003_24620, pxl:BS614_17085, gym:GYMC10_0200, ppol:X809_00650, ppol:X809_30930, pyg:AWM70_07840, pyg:AWM70_07835, pih:UB51_02770, pkb:B4V02_24680, paee:R70331_07535, pta:HPL003_24660, gym:GYMC10_3769, plen:EIM92_04055, pih:UB51_18810, pkb:B4V02_17075

Subsystem: Glycolysis / Gluconeogenesis